CoA synthesis in Aeromonas hydrophila 187
Subsystem of AGORA2 Aeromonas hydrophila 187, a genome-scale metabolic model of Aeromonas hydrophila 187, version 2.01. It holds 13 reactions and 10 genes.

1. ATP:Pantothenate 4-Phosphotransferase (r0578), EC 2.7.1.33
   ATP + pantetheine ⇌ ADP + proton + Pantetheine 4-phosphate  (cytosol)
   Genes: 1268077.3.137_7.peg
   MetaNetX MNXR5843

2. Phosphopantetheine Adenylyltransferase (Ec 2.7.7.3) (PTPAT)
   ATP + proton + Pantetheine 4-phosphate → Dephospho-CoA + Diphosphate  (cytosol)
   Genes: 1268077.3.4109_15.peg
   MetaNetX MNXR4514

3. Dephospho Coenzyme A Kinase (DPCOAK), EC 2.7.1.24
   ATP + Dephospho-CoA → ADP + Coenzyme A + proton  (cytosol)
   Genes: 1268077.3.2238_12.peg
   Rhea 18248; KEGG R00130; MetaNetX MNXR97762

4. 2 dehydropantoate formaldehyde lyase 3 methyl 2 oxobutanoate forming (2DHPL)
   2-Dehydropantoate ⇌ 3-methyl-2-oxobutanoate + formaldehyde  (cytosol)
   Genes: F880_RS0119450
   MetaNetX MNXR7147

5. 3-methyl-2-oxobutanoate hydroxymethyltransferase (MOHMT), EC 2.1.2.11
   3-methyl-2-oxobutanoate + Water + 5,10-Methylenetetrahydrofolate → 2-Dehydropantoate + 5,6,7,8-Tetrahydrofolate  (cytosol)
   Genes: 1268077.3.660.peg
   MetaNetX MNXR3626

6. 2-dehydropantoate 2-reductase (DPR), EC 1.1.1.169
   2-Dehydropantoate + proton + Nicotinamide adenine dinucleotide phosphate - reduced → Nicotinamide adenine dinucleotide phosphate + (R)-Pantoate  (cytosol)
   Genes: 1268077.3.1231.peg

7. pantothenate synthase (PANTS), EC 6.3.2.1
   beta-alanine + ATP + (R)-Pantoate → AMP + proton + (R)-Pantothenate + Diphosphate  (cytosol)
   Genes: 1268077.3.661.peg
   MetaNetX MNXR4088

8. Pantothenate Kinase (PNTK), EC 2.7.1.33
   ATP + (R)-Pantothenate → D-4-Phosphopantothenate + ADP + proton  (cytosol)
   Genes: 1268077.3.137_7.peg
   Rhea 16376; KEGG R03018; MetaNetX MNXR103050

9. Phosphopantothenate-Cysteine Ligase (PPNCL3), EC 6.3.2.-, 6.3.2.5
   D-4-Phosphopantothenate + ATP + L-cysteine → N-((R)-4-Phosphopantothenoyl)-L-cysteine + AMP + proton + Diphosphate  (cytosol)
   Genes: F880_RS0121040
   Rhea 25159; KEGG R04230; MetaNetX MNXR103120

10. Phosphopantothenoylcysteine Decarboxylase (PPCDC), EC 4.1.1.36
   N-((R)-4-Phosphopantothenoyl)-L-cysteine + proton → Carbon dioxide + Pantetheine 4-phosphate  (cytosol)
   Genes: 1268077.3.4102.peg
   Rhea 16796; KEGG R03269; MetaNetX MNXR103098

11. (R)-4-Phosphopantothenate:L-Cysteine Ligase Ec:6.3.2.5 (r0671)
   D-4-Phosphopantothenate + CTP + L-cysteine → N-((R)-4-Phosphopantothenoyl)-L-cysteine + CMP + proton + Diphosphate  (cytosol)
   Genes: 1268077.3.4102.peg
   MetaNetX MNXR4400

12. acyl-carrier protein synthase (ACPS1), EC 2.7.8.7
   apoprotein + Coenzyme A → acyl carrier protein + proton + adenosine 3,5-bismonophosphate(4-)  (cytosol)
   MetaNetX MNXR81542

13. [acyl-carrier-protein] phosphodiesterase (ACPpds), EC 3.1.4.14
   acyl carrier protein + Water → apoprotein + proton + Pantetheine 4-phosphate  (cytosol)
   Genes: F880_RS0105175
   MetaNetX MNXR81549